bis(guanylyl molybdopterin) cofactor sulfurylation in an organism or community that the file does not name
Subsystem of bin_010 (David-Lee86/min-com-choc), a genome-scale metabolic model of an organism or community that the file does not name. It holds 3 reactions and 4 genes.

- bis(guanylyl molybdopterin) cofactor + a bis(guanylyl molybdopterin) cofactor chaperone -> a [bis(guanylyl molybdopterin) cofactor chaperone]-bis(guanylyl molybdopterin) cofactor in the cytosol. RXN-21562, no gene assigned.
- a [bis(guanylyl molybdopterin) cofactor chaperone]-bis(guanylyl molybdopterin) cofactor + a [bis(guanylyl molybdopterin) cofactor chaperone]-S-sulfanyl-L-cysteine + a reduced two electron carrier -> a [bis(guanylyl molybdopterin) cofactor chaperone]-L-cysteine + sulfo-bis(guanylyl molybdopterin) cofactor + H2O + an oxidized electron carrier in the cytosol. RXN-21550, no gene assigned.
- L-cysteine + a [bis(guanylyl molybdopterin) cofactor chaperone]-L-cysteine -> L-alanine + a [bis(guanylyl molybdopterin) cofactor chaperone]-S-sulfanyl-L-cysteine in the cytosol. IscS, encoded by (bin_010_contig14_178462_178845_+) or (bin_010_contig34_116436_117623_+) or (bin_010_contig14_178855_180066_+) or (bin_010_contig14_177698_178444_+).

Genes: bin_010_contig14_178462_178845_+, bin_010_contig34_116436_117623_+, bin_010_contig14_178855_180066_+, bin_010_contig14_177698_178444_+